Exopolysaccharide biosynthesis - Bifidobacterium breve 12L
KEGG pathway bbre00543
Organism: Bifidobacterium breve 12L (Prokaryotes > Bacteria > Actinomycetota > Bifidobacterium)
Projected from a reference pathway through KEGG orthologs, so not all of it need apply to this organism.
Class: Metabolism > Glycan biosynthesis and metabolism

Extracellular polysaccharides or exopolysaccharides (EPS) are diverse macromolecules synthesized by microorganisms and secreted into the surrounding environment. Major parts of biofilms for bacterial communities are formed by exopolysaccharides, such as colonic acid, alginate, Psl polysaccharide, poly-N-acetyl-glucosamine and vibrio polysaccharide. Other examples of EPSs include amylovoran and stewartan in plant-pathogenic bacteria, as well as industrially used xanthan.

## Genes
* B12L_1397: Undecaprenyl-phosphate alpha-N-acetylglucosaminephosphotransferase [K02851; EC 2.7.8.33, 2.7.8.35]
